# Sulfur cycle - Cognaticolwellia beringensis
KEGG pathway cber01320
Organism: Cognaticolwellia beringensis (Prokaryotes > Bacteria > other Gammaproteobacteria > Cognaticolwellia)
The steps and any description are KEGG's general ones. This genome's genes are matched to them by orthology.
Class: Pathway map

Assimilatory sulfate reduction, sulfate => H2S (module M00176, complete in this genome):
(1) Sulfate => Adenylyl sulfate. ATP + Sulfate <=> Diphosphate + Adenylyl sulfate (R00529, EC 2.7.7.4). Catalysed by sulfate adenylyltransferase subunit 1: B5D82_01970; sulfate adenylyltransferase subunit 2: B5D82_01960.
(2) Adenylyl sulfate => 3'-Phosphoadenylyl sulfate. ATP + Adenylyl sulfate <=> ADP + 3'-Phosphoadenylyl sulfate (R00509, EC 2.7.1.25). Catalysed by adenylylsulfate kinase: cysC (B5D82_01980).
(3) 3'-Phosphoadenylyl sulfate => Sulfite. Thioredoxin + 3'-Phosphoadenylyl sulfate <=> Thioredoxin disulfide + Sulfite + Adenosine 3',5'-bisphosphate (R02021, EC 1.8.4.8). Catalysed by phosphoadenosine phosphosulfate reductase: B5D82_10700.
(4) Sulfite => Hydrogen sulfide. Hydrogen sulfide + 3 NADP+ + 3 H2O <=> Sulfite + 3 NADPH + 3 H+ (R00858, EC 1.8.1.2). Catalysed by sulfite reductase (NADPH) flavoprotein alpha-component: B5D82_10690; sulfite reductase (NADPH) hemoprotein beta-component: cysI (B5D82_10695).

Further reactions:
- Hydrogen sulfide => L-Cysteine. O-Acetyl-L-serine + Hydrogen sulfide <=> L-Cysteine + Acetate (R00897, EC 2.5.1.47). Catalysed by cysteine synthase: cysK (B5D82_19700).

Modules complete in this genome:
- Cysteine biosynthesis, serine => cysteine (M00021)
- Assimilatory sulfate reduction, sulfate => H2S (M00176)
